One subsystem of 1338.85 (emmamglass/Bacterial_Pathogens_GENRE_Database), a genome-scale metabolic model of Streptococcus intermedius: 10 reactions and 12 genes.
The model file names no subsystems; reactions are grouped by the subsystem or pathway that their identifiers have in BiGG, VMH, KEGG or MetaCyc, so a group may be only a fragment of its pathway.
Gene identifiers with a prefix, such as dap:Dacet_2266, appear to be sequence matches in KEGG and can belong to other species.

1. (R)-Pantoate:NADP+ 2-oxidoreductase, EC 1.1.1.169
   Pantoate + NADP ⇌ 2-Dehydropantoate + NADPH + H+  (cytosol)
   Genes: dap:Dacet_2266 or sie:SCIM_0895 or sdz:Asd1617_00381

2. Acetolactate Synthase, EC 2.2.1.6
   2 Pyruvate + H+ → ALCTT + CO2  (cytosol)
   Genes: siu:SII_0446

3. ATP:pantothenate 4'-phosphotransferase, EC 2.7.1.33, 2.7.1.34
   Pantetheine + ATP ⇌ Phosphopantetheine + ADP + H+  (cytosol)
   Genes: siu:SII_0871

4. Pantetheine-Phosphate Adenylyltransferase, EC 2.7.7.3
   Phosphopantetheine + ATP → PPi + Dephospho-CoA  (cytosol)
   Genes: sie:SCIM_0396

5. Dephospho-Coa Kinase, EC 2.7.1.24
   ATP + Dephospho-CoA → ADP + CoA + H+  (cytosol)
   Genes: siu:SII_0726 or sesp:BN6_66870

6. ATP:pantothenate 4'-phosphotransferase, EC 2.7.1.33
   PAN + ATP ⇌ ADP + H+ + 4-phosphopantothenate  (cytosol)
   Genes: siu:SII_0871

7. (R)-4'-Phosphopantothenate:L-Cysteine Ligase, EC 6.3.2.5
   4-phosphopantothenate + CTP + L-Cysteine → (R)-4'-Phosphopantothenoyl-L-cysteine + PPi + CMP + 2 H+  (cytosol)
   Genes: sib:SIR_0577

8. ATP:pantothenate 4'-phosphotransferase, EC 2.7.1.33
   N-Pantothenoylcysteine + ATP ⇌ ADP + H+ + (R)-4'-Phosphopantothenoyl-L-cysteine  (cytosol)
   Genes: siu:SII_0871

9. N-[(R)-4'-Phosphopantothenoyl]-L-cysteine carboxy-lyase, EC 4.1.1.36
   (R)-4'-Phosphopantothenoyl-L-cysteine + H+ → CO2 + Phosphopantetheine  (cytosol)
   Genes: sib:SIR_0576

10. CoA:apo-[acyl-carrier-protein] pantetheinephosphotransferase, EC 2.7.8.-, 2.7.8.7
   apo-ACP + CoA ⇌ Adenosine 3-5-bisphosphate + ACP  (cytosol)
   Genes: sib:SIR_1481 or sie:SCIM_1445

Subsystem: Pantothenate and CoA biosynthesis